One subsystem of AGORA2 Escherichia coli KTE218, a genome-scale metabolic model of Escherichia coli KTE218, version 2.01: 570 reactions and 115 genes.

1. Demand for ATP, Cytosolic
   ATP + H2O => ADP + H+ + phosphate  (cytosol)

2. DNA replication
   => DNA replication  (cytosol)
   Genes: unknown gene and (A17A_RS12835 or WP_001304419.1) and A17A_RS04215 and A17A_RS16635 and unknown genes and A17A_RS13960 and (WP_001281253.1 or A17A_RS08285) and unknown gene and (A17A_RS00820 or WP_000059111.1) and A17A_RS00310 and A17A_RS18145 and A17A_RS07490 and (WP_001298010.1 or A17A_RS00835) and unknown gene and A17A_RS21950 and (WP_000290834.1 or A17A_RS21230 or WP_000126681.1 or A17A_RS22450) and unknown gene and A17A_RS15995 and A17A_RS00825 and (WP_000918851.1 or WP_000761761.1 or A17A_RS04020) and A17A_RS04300

3. Protein biosynthesis
   => Protein biosynthesis  (cytosol)
   Genes: A17A_RS02980 and A17A_RS03295 and A17A_RS11535 and unknown gene and A17A_RS21680 and A17A_RS06660 and A17A_RS20065 and A17A_RS07065 and A17A_RS08845 and A17A_RS21690 and (WP_000004425.1 or A17A_RS03015) and A17A_RS19790 and A17A_RS00815 and A17A_RS14690 and A17A_RS16385 and A17A_RS15985 and A17A_RS11150 and (A17A_RS17410 or A17A_RS21945) and A17A_RS02740 and A17A_RS10430 and unknown gene and A17A_RS06400 and A17A_RS01615 and unknown gene and A17A_RS18965 and A17A_RS20080 and A17A_RS01620 and A17A_RS02925 and A17A_RS11135 and A17A_RS02865 and A17A_RS02855 and A17A_RS02935 and A17A_RS02745 and A17A_RS18220 and A17A_RS02960 and A17A_RS02930 and unknown gene and A17A_RS02970 and A17A_RS02870 and A17A_RS11140 and A17A_RS02965 and (A17A_RS20845 or A17A_RS05430) and A17A_RS02890 and A17A_RS02900 and A17A_RS03485 and A17A_RS07550 and A17A_RS02880 and A17A_RS02905 and A17A_RS02910 and A17A_RS03480 and A17A_RS01255 and A17A_RS02875 and A17A_RS02860 and (A17A_RS02955 or A17A_RS17415) and A17A_RS11145 and A17A_RS02850 and A17A_RS03300 and A17A_RS04025 and A17A_RS21685 and A17A_RS06645 and A17A_RS02940 and A17A_RS02945 and A17A_RS02915 and A17A_RS18955 and A17A_RS02885 and A17A_RS11155 and A17A_RS02555 and A17A_RS02920 and A17A_RS14855 and A17A_RS10380 and A17A_RS01250 and A17A_RS02895 and A17A_RS20070 and A17A_RS03585 and A17A_RS18125 and A17A_RS02845 and A17A_RS14010

4. RNA transcription
   => RNA transcription  (cytosol)
   Genes: unknown gene and A17A_RS06830 and unknown genes and A17A_RS21670 and (WP_001031057.1 or A17A_RS03565) and (WP_000239730.1 or A17A_RS00810) and A17A_RS06655 and A17A_RS07850 and A17A_RS02975 and A17A_RS04070 and A17A_RS21675 and (A17A_RS04015 or WP_000437380.1)

Boundary reactions, cytosol, leaves the system: 4-Hydroxy-benzyl alcohol; 5-deoxyribose; 5-Methylthio-D-ribose; S-Adenosyl-4-methylthio-2-oxobutanoate; glycolaldehyde; Hydroquinone; Sodium; Biotin; 5-Deoxyadenosine; glycine betaine; KDO(2)-lipid IV(A) with laurate; [ThiS protein].

Boundary reactions, cytosol, both ways: 4,5-dihydroxy-2,3-pentanedione; Produced biomass; 5,6-Dimethylbenzimidazole; Sulfur; Thiocarboxy-[ThiS protein].

Boundary reactions, extracellular space, both ways: 1,5-Diaminopentane; 1-hydroxy S-ibuprofen; 1-hydroxy S-ibuprofen-glucuronide; 1-OH-midazolam-glucuronide; 1-OH-midazolam; 2-Dehydro-3-deoxy-D-gluconate; 2-Demethylmenaquinone 8; 2-hydroxy-atorvastatin-acid / ortho-hydroxy-atorvastatin acid; 2-hydroxy-atorvastatin-acyl-glucuronide; 2-hydroxy-atorvastatin-lactone / ortho-hydroxy-atorvastatin lactone; 2-hydroxy-atorvastatin-lactone-glucuronide; 2-hydroxy-S-ibuprofen; 2-hydroxy S-ibuprofen-glucuronide; 2-Hydroxyphenylacetate; 2-Oxobutanoate; 2-Hydroxycarbamazepine; 2-Hydroxy Carbamazepine Glucuronide; 2-Hydroxymetronidazole; 2-Hydroxymetronidazole Glucuronide; 3-hydroxy S-ibuprofen; 3-hydroxy S-ibuprofen-glucuronide; 3-methoxy-acetaminophen; 3-Hydroxycarbamazepine; 3-Hydroxy Carbamazepine Glucuronide; 3-Hydroxydesloratadine; 3-Hydroxydesloratadine Glucuronide; 3-Hydroxy N-Desethylamiodarone (3-Hydroxy_MDEA) (M8); 3-Hydroxy N-Desethylamiodarone Glucuronide (3-Hydroxy_MDEA_Glc) (M15); 3-Hydroxymorphinan; 3-Hydroxymorphinan O-Glucuronide; 4-Aminobutanoate; 4-Aminobenzoate; 4-Dehydroxytempol; 4-Dehydroxytempol 1-O-Glucuronide; 4-OH-midazolam-glucuronide; 4-Hydroxydiclofenac; 4-Hydroxydiclofenac Glucuronide; 4-Hydroxybenzyl Ketoprofen; 4-Hydroxybenzyl Ketoprofen Glucuronide; 4-Hydroxy Levamisole (M1); 4-Hydroxy Levamisole Glucuronide; 4-Hydroxymethamphetamine; 4-Hydroxymethamphetamine Glucuronide; 4-Hydroxypropanolol; 4-Hydroxypropranolol Glucuronide; 4-Hydroxytriazolam; 4-Hydroxy Triazolam Glucuronide; 4-Hydroxyvoriconazole; 4-Hydroxyvoriconazole Glucuronide; 4-OH-midazolam; 5-Aminosalicylic Acid (Mesalamine); 5-Fluorouracil; 5-Methyltetrahydrofolate; 5-Hydroxy-Sulfapyridine; 5-Hydroxy-Sulfapyridine-O-Glucuronide; 5-hydroxy-fluvastatin; 5-hydroxy-fluvastatin-glucuronide; 6-beta-OH-gliclazide; 6-beta-OH-gliclazide-glucuronide; 6-hydroxy-fluvastatin; 6-hydroxy-fluvastatin-glucuronide; 7-beta-OH-gliclazide; 7-beta-OH-gliclazide-glucuronide; 7-Dehydrochenodeoxycholate; 3alpha,12alpha-Dihydroxy-7-oxo-5beta-cholanate; 7-hydroxy-Efavirenz; 7-hydroxy-Efavirenz Glucuronide; 8,14-Dihydroxyefavirenz; 8,14-Dihydroxyefavirenz Glucuronide; 8-hydroxy-Efavirenz; 8-hydroxy-Efavirenz Glucuronide; chenodeoxycholate; L-cysteate(1-); N-Hydroxylated Phenacetin; N-Hydroxylated Phenacetin Glucuronide; R-6-Hydroxywarfarin; R-6-Hydroxywarfarin Glucuronate; R-7-Hydroxywarfarin; R-7-Hydroxy Warfarin Glucuronate; R-8-Hydroxywarfarin; R-8-Hydroxywarfarin Glucuronate; S-4-Hydroxywarfarin; S-4-Hydroxywarfarin Glucuronate; S-6-Hydroxywarfarin; S-6-Hydroxywarfarin Glucuronate; Acetate; N-Acetyl-5-Aminosalicylic Acid; Acetyl 4-Aminobenzoylglycine; Acetyl 4-Aminobenzoylglycine Glucuronide; Acetoacetate; Acetaldehyde; N-acetyl-D-glucosamine; N-Acetylisoniazid; acetaminophen/ paracetamol; Acetaminophen Glucuronide; Acetaminophen glucuronide; Adenosine; Adenosylcobalamin; 2-Oxoglutarate; D-alanine; L-alanine; L-alanyl-L-aspartate; L-alanyl-L-glutamine; L-alanyl-L-glutamate; L-alanylglycine; L-alanyl-L-histidine; L-alanyl-L-leucine; L-alanyl-L-threonine; Allantoin; 4-Hydroxyalprazolam; 4-Hydroxyalprazolam Glucuronide; Alpha-Hydroxyalprazolam; Alpha-Hydroxyalprazolam Glucuronide; Desmethylalfentanil (AM14); Desmethylalfentanil Glucuronide (AM14 Glucuronide); AM1c (cyclosporine); AM1c-glucuronide (cyclosporine); N-(4-Hydroxyphenyl)Propanamide (AM5); N-(4-Hydroxyphenyl)Propanamide Glucuronide (AM5 Glucuronide); Desmethylnoralfentanil (AM6); Desmethylnoralfentanil Glucuronide (AM6 Glucuronide); Amiodarone; Carboxylamiodarone (M12); Carboxylamiodarone Glucuronide (M19); Amiodarone Glucuronide (M16); 4-Aminobenzoylglycine; 4-Aminobenzoylglycine Glucuronide; Oxidation Product Of M3 M6; Amantadine M6 Glucuronide; L-arabinose; Arbutin; L-arginine; L-asparagine; L-aspartate; atorvastatin-acid; atorvastatin-acyl-glucuronide / G2; atorvastatin-ether-glucuronide -G1; atorvastatin-lactone; atorvastatin-lactone-ether-glucuronide / G3; (Bis-(P-Hydroxyphenyl)-Pyridyl-2-Methane; Bis-(P-Hydroxy-Phenyl)-Pyridyl-2-Methane Glucuronide; BILR 355; BILR M10; BILR M12; BILR M14; BILR M15; BILR M16; BILR M7; Bosentan; Bosentan Glucuronide.

Boundary reactions, extracellular space, both ways: Biotin; Butyrate; butanesulfonate; benzoate; Benzoic Acid Glucuronide; Benzamide; calcium(2+); S-carboxy ibuprofen; S-carboxy ibuprofen glucuronide; Cob(I)alamin; Cob(II)alamin; Carbamazepine; Carbamazepine Glucuronide; Cadmium; CD6168; CD6168 Glucuronide; cellobiose; L-cysteinylglycine; Chloramphenicol; Chloramphenicol 3-Glucuronide; Choline; Cholate; Citrate; Chloride; Celecoxib; Carboxycelecoxib; Carboxycelecoxib Glucuronide; Celecoxib Glucuronide; Clopidogrel Carboxylic Acid; Clopidogrel Acyl-Beta-D-Glucuronide; Carbon dioxide; Co2+; L-Carnitine; cerivastatin-M1; cerivastatin-M23; cytosine; crotonobetaine; Cu2+; cerivastatin-M1-glucuronide; cerivastatin-M23-glucuronide; Cytidine; Deaminated Amiodarone (M5); Deaminated Amiodarone Glucuronide (M14); 2-deoxyadenosine; Diclofenac; Diclofenac Acyl Glucuronide; deoxycholic acid; Deoxycytidine; Di-N-Desethylamiodarone (DDEA); Di-N-Desethylamiodarone Glucuronide Conjugate (DDEA_Glc); Desmethylastemizole; Desmethylastemozole Glucuronide; Gemcitabine; 2,2-Difluorodeoxyuridine; glycochenodeoxycholate; Deoxyguanosine; 5,6-Dihydro-5-fluorouracil; Digoxin; Digoxin 16-Glucuronide; Deoxyinosine; Deleobuvir; Deleobuvir Glucuronide; Dimethylamine; Dimethyl sulfide; Dimethyl sulfoxide; 5-O-Desmethyl Donepezil; 6-O-Desmethyldonepezil; Donepezil Metabolite M11; Donepezil Metabolite M12; Donepezil Metabolite M13; Donepezil Metabolite M14; Donepezil Metabolite M9; Etravarine Dihydroxylated (M4, M5, M6); Etravarine Dihydroxylated Glucuronide; Dihydroxyvoriconazole; Dihydroxyvoriconazole Glucuronide; 2-deoxy-D-ribose; Deoxyuridine; Dextrorphan; Dextrorphan O-Glucuronide; Efavirenz; Efavirenz Glucuronide; Eltrombopag; Eltrombopag Glucuronide (M2); Eltrombopag M3 (Glucuronide Conjugate); Eltrombopag M4 (Glucuronide Conjugate); Estradiol c; 17beta-estradiol 3-glucosiduronic acid; Estriol c; 16-Glucuronide-estriol; Estrone cytosol; estrone 3-glucosiduronic acid; Ethanolamine; ethanesulfonate; Ethanol; Ezetimibe; Ezetimibe Glucuronide; formaldehyde; 5-Fluorocytosine; Fe2+; Fe3+; Ferrichrome; Folate; Formate; D-Fructose; D-Fructuronate; L-Fucose 1-phosphate; Fumarate; fluvastatin; fluvstatin-glucuronide; des-isopropyl-dihydro-fluvastatin-tetranor; des-isopropyl-dihydro-fluvastatin-tetranor-glucuronide; D-Glucose 6-phosphate; D-Galactose; D-Galactarate; D-Galactonate; galactitol; D-Galacturonate; D-Glucosamine; gamma-butyrobetaine; glycocholate; glucuronide-conjugate of 3-methoxy-acetaminophen; D-glucose; D-gluconate; D-glucarate(2-); D-glucuronate; L-glutamine; Galantamine; Galantamine Glucuronide; L-glutamate; Glycine; Glycyl-L-asparagine; Glycyl-L-aspartate; glycine betaine; Glycerol; Glycerol 3-phosphate; glycolate; Gly-Cys; Glycyl-L-glutamine; Glycyl-L-glutamate; Glycylleucine; Glycyl-L-methionine; Glycylphenylalanine; Glycylproline; Glycyl-L-tyrosine; Gemfibrozil; Gemfibrozil 1-O-Beta-Glucuronide; Gemfibrozil M1 (4-Ring Hydroxylated Metabolite); Gemfibrozil M2 (Benzyl Alcohol Metabolite); Gemfibrozil M3 (Benzoic Acid Metabolite).

Boundary reactions, extracellular space, both ways: M3 Glucuronide; M2 Glucuronide; M1 Glucuronide; Guanosine; glucuronide-thiomethyl-acetaminophen conjugate; proton; Hydrogen; Water; Hexadecanoate (n-C16:0); hexanesulfonate; Hg2+; L-histidine; Hesperetin; Hesperetin 3,7-Diglucuronide; Hesperetin 3-O-Glucuronide (Aglycone Of Hesperidin); Hesperetin 3-O-Sulfate; Hesperetin 3-O-Glucuronide 7-Sulfate; Hesperetin 7-O-Glucuronide (Aglycone Of Hesperidin); Hesperetin 7-O-Sulfate; Hesperetin 7-O-Glucuronide 3-Sulfate; Hypoxanthine; ibuprofen-S; ibuprofen acyl glucuronide; L-Idonate; L-isoleucine; Indomethacin; Indomethacin Glucuronide; indole-3-acetate; Indole; Inosine; Indinavir; Indanyl Glucuronide M1; Isethionic acid; Isoniazid; Isosorbide 5-Mononitrate; Isosorbide 5-Mononitrate 2-Beta-D-Glucuronide; potassium; Ketoprofen (2-(3-Benzoylphenyl)Propionic Acid); Ketoprofen Glucuronide; D-lactate; L-lactate; Lactulose; Lactose; L-leucine; Losartan-E3174/ losartan-M6; Losartan; Losartan-N1-glucuronide; Losartan-M4 (glucuronide derivative); Losartan-N2-glucuronide / Losartan-M7; L-lysine; L-malate; Maltose; Maltohexaose; maltotriose; D-Mannose; D-Mannose 6-phosphate; mannotriose (beta-1,4); Midazolam; Midazolam Glucuronide; Midazolam-Glucuronide; methanol; D-Methionine; L-methionine; L-methionyl-L-alanine; L-methionine-R-sulfoxide; L-Methionine Sulfoxide; magnesium; Misonidazole; Misonidazole Glucuronide; Mn2+; D-Mannitol; 3-(n-Morpholino)Propanesulfonic Acid; Menaquinone 7; Menaquinone 8; Morphine; Morphine 3-Glucuronide; Morphine 6-Glucuronide; methanesulfonate; Metronidazole; Metronidazole Beta-D-Glucuronide; Sodium; Nicotinate; Nicotinamide; Ammonium; NMN; Nitrite; Nitrate; Nisoldipine (M5); Nisoldipine (M5) Glucuronide; Norverapamil; Norverapamil Glucuronide; O2; octadecanoate (n-C18:0); O-Desmethylepigalantamine; O-Desmethylepigalantamine Glucuronide; O-Desmethylgalantamine; O-Desmethylgalantamine Glucuronide; Etravarine Monohydroxylated (M1, M2, M3); Etravarine Monohydroxylated Glucuronide (M7); P-Hydroxyphenobarbital; Phenobarbital O-Glucuronide; Ornithine; oxalate(2-); phenylacetate; Lead; p-Cresol; L-phenylalanine; Protoheme; p-hydroxyphenylpropionic acid; 3-(3-Hydroxyphenyl)Propionate Glucuronide; Phenacetin Glucuronide; hydrogenphosphate; Pimelate; (R)-Pantothenate; Propionate; Diphosphate; Phenylpropanoate; L-proline; Probenecid; Probenecid Acyl Beta-D-Glucuronide; Prontosil; Prontosil Glucuronide; Propranolol; Propranolol Glucuronide; Paroxetine Mi; Paroxetine Mii; Paroxetine Mii Glucuronide; Paroxetine Mi Glucuronide; Putrescine; pitavastatin; pitavastatin-glucuronide; pravastatin; pravastatin glucuronide; Pyridoxamine; Pyridoxal; Pyridoxine; R406; Lactam N-Glucuronide Of R406; R529; Glucuronide R529; R788 (Fostamatinib); Regorafenib; regorafenib-N-ß-glucuronide; Repaglinide; Repaglinide Acyl-Beta-D-Glucuronide; D-ribose; Riboflavin; L-Rhamnose; SKF 104557 (N-Despropyl Ropinirole); SKF 104557 Carbamyl Glucuronide.

Boundary reactions, extracellular space, both ways: SKF 96990; SKF 96990 Glucuronide; Hydroxy Ropinirole; SKF 89124 Glucuronide; rosuvastatin; rosuvastatin-glucuronide; Salicin; Sb-611855 (Intermediate Of M3); Sb_Y (Intermediate Of M4); D-glucitol; SCH 488128; SCH 57871; SCH 57871 Glucuronide; selenate; selenite; D-serine; L-serine; Nw 1689 (N-Dealkylated Safinamide); Nw 1689 Acyl Glucuronide; Sulfathiazole; Sulfathiazole Glucuronide; Siroheme; simvastatin-acyl-glucuronide; 2-Sulfamoylacetylphenol; 2-Sulfamoylacetylphenol Glucuronide; simvastatin dihydroxy acid form; SN-38; SN38 glucuronide; sulfate; Spermidine; Sulfinpyrazone; Sulfinpyrazone Glucuronide; Sulfinpyrazone Sulfone; Sulfinpyrazone Sulfone Glucuronide; Sitagliptin; Sitagliptin M3 (Ether Glucuronide Conjugate Of A Hydroxylated Derivative); Sitagliptin M4 (N-Carbomyl Glucuronide Conjugate); Succinate; Sucrose; sulfoacetate; D-Tagaturonate; N-(2-Methyl-3-Chlorophenyl)-Anthranilic Acid; Taurine; taurocholate; taurochenodeoxycholate; Taurodeoxycholic acid; Troglitazone; Troglitazone Glucuronide; 5,6,7,8-Tetrahydrofolate; Thiamin; L-threonine; thiomethyl-sulphoxide-conjugate-acetaminophen; Thymidine; Tolfenamic Acid; Tolfenamic Acid 1A; Tolfenamic Acid 1B; Tolfenamic Acid 1X; Tolfenamic Acid 2; Tolfenamic Acid 2A; Tolfenamic Acid 3; Tolfenamic Acid 4; N-(2-Hydroxymethyl-3-Chlorophenyl)-Anthranilic Acid; N-(2-Hydroxymethyl-3-Chloro-4-Hydroxyphenyl)-Anthranilic Acid; N-(2-Formyl-3-Chlorophenyl) Anthranilic Acid; N-(2-Methyl-3- Chloro-4-Hydroxyphenyl)-Anthranilic Acid; Tolfenamic Acid M4A; N-(2-Methyl-3-Chloro-5-Hydroxyphenyl)-Anthranilic Acid; Tolfenamic Acid M5A; Tolfenamic Acid M5B; N-(2-Carboxy-3-Chlorophenyl)-Anthranilic Acid; N-(2-Methyl-3-Chloro-4-Metoxyphenyl)-Anthranilic Acid; Telmisartan; Telmisartan Glucuronide; trimethylamine; thiomethyl-conjugate-acetaminophen; Trimethylamine N-oxide; Tolcapone; Tolcapone N-Acetyl Amino Metabolite; Tolcapone N-Acetyl Amino Glucuronide; Tolcapone Amine Derivative; Tolcapone Amine Glucuronide; Tolcapone 3-Beta-D-Glucuronide; Tempol 1-O-Glucuronide And 4-O-Glucoside; Tempol 4-O-Glucoside; Tempol 4-O-Glucuronide; Tempol Hydroxylamine; Trehalose; L-tryptophan; thiomethyl-sulphoxide-acetaminophen-glucuronide; thiosulfate(2-); tetradecanoate (n-C14:0); L-tyrosine; uracil; Uridine; L-valine; Xanthine; xanthosine; aldehydo-D-xylose; Zinc.

Genes: A17A_RS12835, WP_001304419.1, A17A_RS04215, A17A_RS16635, A17A_RS13960, WP_001281253.1, A17A_RS08285, A17A_RS00820, WP_000059111.1, A17A_RS00310, A17A_RS18145, A17A_RS07490, WP_001298010.1, A17A_RS00835, A17A_RS21950, WP_000290834.1, A17A_RS21230, WP_000126681.1, A17A_RS22450, A17A_RS15995, A17A_RS00825, WP_000918851.1, WP_000761761.1, A17A_RS04020, A17A_RS04300, A17A_RS02980, A17A_RS03295, A17A_RS11535, A17A_RS21680, A17A_RS06660, A17A_RS20065, A17A_RS07065, A17A_RS08845, A17A_RS21690, WP_000004425.1, A17A_RS03015, A17A_RS19790, A17A_RS00815, A17A_RS14690, A17A_RS16385, A17A_RS15985, A17A_RS11150, A17A_RS17410, A17A_RS21945, A17A_RS02740, A17A_RS10430, A17A_RS06400, A17A_RS01615, A17A_RS18965, A17A_RS20080, A17A_RS01620, A17A_RS02925, A17A_RS11135, A17A_RS02865, A17A_RS02855, A17A_RS02935, A17A_RS02745, A17A_RS18220, A17A_RS02960, A17A_RS02930, A17A_RS02970, A17A_RS02870, A17A_RS11140, A17A_RS02965, A17A_RS20845, A17A_RS05430, A17A_RS02890, A17A_RS02900, A17A_RS03485, A17A_RS07550, A17A_RS02880, A17A_RS02905, A17A_RS02910, A17A_RS03480, A17A_RS01255, A17A_RS02875, A17A_RS02860, A17A_RS02955, A17A_RS17415, A17A_RS11145, A17A_RS02850, A17A_RS03300, A17A_RS04025, A17A_RS21685, A17A_RS06645, A17A_RS02940, A17A_RS02945, A17A_RS02915, A17A_RS18955, A17A_RS02885, A17A_RS11155, A17A_RS02555, A17A_RS02920, A17A_RS14855, A17A_RS10380, A17A_RS01250, A17A_RS02895, A17A_RS20070, A17A_RS03585, A17A_RS18125, A17A_RS02845, A17A_RS14010, A17A_RS06830, A17A_RS21670, WP_001031057.1, A17A_RS03565, WP_000239730.1, A17A_RS00810, A17A_RS06655, A17A_RS07850, A17A_RS02975, A17A_RS04070, A17A_RS21675, A17A_RS04015, WP_000437380.1

Subsystem: Exchange/demand reaction